One subsystem of Path2Models BMID000000140291, a genome-scale metabolic model of Bacillus cereus (strain ATCC 14579 / DSM 31): 15 reactions and 20 genes.
The model assigns no subsystems; reactions are grouped by the KEGG pathway of their KEGG reaction, so a group may be only a fragment of its pathway. Arrows are two-way because the pipeline did not curate directions.

1. O3-acetyl-L-serine:hydrogen-sulfide 2-amino-2-carboxyethyltransferase, EC 2.5.1.47, 2.5.1.49, 2.5.1.65, 4.2.99.8
   acetate + L-cysteine zwitterion <-> O-acetyl-L-serine zwitterion + hydrogen sulfide  (intracellular)
   Genes: BC0075 or BC1763 or BC4367 or MetaCyc_GJEU_75_MONOMER or MetaCyc_GJEU_1763_MONOMER or MetaCyc_GJEU_4363_MONOMER

2. acetyl-CoA:L-serine O-acetyltransferase, EC 2.3.1.30
   CoA + O-acetyl-L-serine zwitterion <-> acetyl-CoA(4-) + L-serine  (intracellular)
   Genes: BC0109 or MetaCyc_GJEU_110_MONOMER

3. O4-succinyl-L-homoserine:hydrogen sulfide S-(3-amino-3-carboxypropyl)transferase, EC 2.5.1.-, 2.5.1.48, 4.2.99.9
   O-succinyl-L-homoserinate(1-) + hydrogen sulfide <-> homocysteine zwitterion + succinate(2-)  (intracellular)
   Genes: BC4253

4. hydrogen-sulfide:NADP+ oxidoreductase, EC 1.8.1.2, 1.8.2.2
   3 H2O + 3 NADP(+) + hydrogen sulfide <-> 3 H(+) + 3 NADPH + HSO(3)(-)  (intracellular)
   Genes: BC4751 or MetaCyc_GJEU_4746_MONOMER

5. adenosine 3',5'-bisphosphate,sulfite:oxidized-thioredoxin oxidoreductase (3'-phosphoadenosine-5'-phosphosulfate -forming), EC 1.8.4.8
   H(+) + thioredoxin disulfide + adenosine 3',5'-bisphosphate + HSO(3)(-) <-> thioredoxin + 3'-phosphoadenosine-5'-phosphosulfate  (intracellular)
   Genes: BC1421 or MetaCyc_GJEU_1421_MONOMER

6. ATP:adenylylsulfate 3'-phosphotransferase, EC 2.7.1.25
   H(+) + 3'-phosphoadenosine-5'-phosphosulfate + ADP <-> adenosine 5'-phosphosulfate + ATP  (intracellular)
   Genes: BC1423 or MetaCyc_GJEU_1423_MONOMER

7. ATP:sulfate adenylyltransferase, EC 2.7.7.4
   H(+) + ATP + sulfate <-> diphosphate(3-) + adenosine 5'-phosphosulfate  (intracellular)
   Genes: BC1422 or MetaCyc_GJEU_1422_MONOMER

8. 3'-Phospho-5'-adenylyl sulfate 3'-phosphohydrolase, EC 3.1.3.7
   H2O + 3'-phosphoadenosine-5'-phosphosulfate <-> adenosine 5'-phosphosulfate + phosphate  (intracellular)
   Genes: BC1423

9. ADP:sulfate adenylyltransferase, EC 2.7.7.5
   H(+) + sulfate + ADP <-> adenosine 5'-phosphosulfate + phosphate  (intracellular)
   Genes: BC1422

10. Adenylylsulfate sulfohydrolase, EC 3.6.2.1
   H2O + adenosine 5'-phosphosulfate <-> 2 H(+) + AMP + sulfate  (intracellular)
   Genes: BC1422

11. Hydrogen-sulfide:ferredoxin oxidoreductase, EC 1.8.7.1
   8 H(+) + 3 reduced ferredoxin + HSO(3)(-) <-> 3 oxidized ferredoxin + 3 H2O + hydrogen sulfide  (intracellular)
   Genes: BC4751

12. hydrogen-sulfide:acceptor oxidoreductase, EC 1.8.99.1
   3 H2O + hydrogen sulfide + an oxidized electron acceptor <-> 6 H(+) + AH2 + HSO(3)(-)  (intracellular)
   Genes: BC4751

13. thiosulfate:cyanide sulfurtranserase, EC 2.8.1.1
   H(+) + hydrogen cyanide + trioxidosulfanidosulfate(1-) <-> H(+) + isothiocyanic acid + HSO(3)(-)  (intracellular)
   Genes: MetaCyc_GJEU_1576_MONOMER

14. alkanesulfonate, reduced-FMN:oxygen oxidoreductase, EC 1.14.14.5
   2 H(+) + H2O + aldehyde + flavin mononucleotide + HSO(3)(-) <-> FMNH2 + dioxygen + an alkanesulfonate  (intracellular)
   Genes: MetaCyc_GJEU_2908_MONOMER

15. Succinyl-CoA:L-homoserine O-succinyltransferase, EC 2.3.1.46
   CoA + O-succinyl-L-homoserinate(1-) <-> L-homoserine zwitterion + succinyl-CoA(5-)  (intracellular)
   Genes: BC5405

Genes: BC1422, MetaCyc_GJEU_1422_MONOMER, BC1423, MetaCyc_GJEU_1423_MONOMER, BC4253, BC0075, BC1763, BC4367, MetaCyc_GJEU_75_MONOMER, MetaCyc_GJEU_1763_MONOMER, MetaCyc_GJEU_4363_MONOMER, BC0109, MetaCyc_GJEU_110_MONOMER, BC5405, BC1421, MetaCyc_GJEU_1421_MONOMER, BC4751, MetaCyc_GJEU_4746_MONOMER, MetaCyc_GJEU_1576_MONOMER, MetaCyc_GJEU_2908_MONOMER

Subsystem: Sulfur metabolism